One subsystem of . (ModelSEED/MicrobiomeNotebooks), a genome-scale metabolic model of Holdemania filiformis DSM 12042: 5 reactions and 8 genes.
The model file names no subsystems; reactions are grouped by the subsystem or pathway that their identifiers have in BiGG, VMH, KEGG or MetaCyc, so a group may be only a fragment of its pathway.

1. Propionyladenylate:CoA propionyltransferase, EC 6.2.1.1, 6.2.1.17
   CoA + Propionyladenylate → AMP + H+ + Propionyl-CoA  (cytosol)
   Genes: DKNBGD_09230

2. propanoyl-CoA:phosphate propanoyltransferase, EC 2.3.1.-, 2.3.1.222, 2.3.1.8
   Phosphate + Propionyl-CoA ⇌ CoA + Propionyl phosphate  (cytosol)
   Genes: DKNBGD_05525

3. Propane-1,3-diol:NAD+ 1-oxidoreductase, EC 1.1.1.1, 1.1.1.202
   NADH + H+ + Propanal ⇌ NAD + Optal  (cytosol)
   Genes: DKNBGD_03630 or DKNBGD_05085 or DKNBGD_11395

4. 2-oxobutanoate:ferredoxin 2-oxidoreductase (CoA-propanoylating), EC 1.2.7.1, 1.2.7.2
   CoA + 2-Oxobutyrate + 2 Oxidizedferredoxin → CO2 + H+ + Propionyl-CoA + 2 Reducedferredoxin  (cytosol)
   Genes: DKNBGD_10490 or (DKNBGD_12790 and DKNBGD_12790 and DKNBGD_12785 and DKNBGD_12785)

5. 1-aminocyclopropane-1-carboxylate aminohydrolase (isomerizing), EC 3.5.99.7, 4.1.99.4-
   NH3 + 2-Oxobutyrate → 1-Aminocyclopropane-1-carboxylate + H2O  (cytosol)

Genes: DKNBGD_05525, DKNBGD_09230, DKNBGD_03630, DKNBGD_05085, DKNBGD_11395, DKNBGD_10490, DKNBGD_12790, DKNBGD_12785

Subsystem: Propanoate metabolism